Path2Models BMID000000141060: Nitrogen metabolism
Organism: Burkholderia pseudomallei (strain 668)
29 reactions and 62 genes.
The model assigns no subsystems; reactions are grouped by the KEGG pathway of their KEGG reaction, so a group may be only a fragment of its pathway. Arrows are two-way because the pipeline did not curate directions.

reaction | equation | compartment | EC | gene rule | PMID
MNXR32767_i: L-Glutamate:ammonia ligase (ADP-forming) | H(+) + L-glutamine zwitterion + ADP + phosphate <-> NH4(+) + ATP + L-glutamate | intracellular | 6.3.1.2 | BURPS668_2634 or BURPS668_2654 or BURPS668_A0728 or BURPS668_A0934 or MetaCyc_GJ9C_2648_MONOMER or MetaCyc_GJ9C_4710_MONOMER or MetaCyc_GJ9C_2628_MONOMER | -
MNXR31609_i: L-Glutamate:NADP+ oxidoreductase (transaminating) | H(+) + 2-oxoglutarate + L-glutamine zwitterion + NADPH <-> NADP(+) + 2 L-glutamate | intracellular | 1.4.1.13 | BURPS668_3689 or BURPS668_3690 or BURPS668_3397 or BURPS668_0719 or BURPS668_A0321 or BURPS668_A1004 or MetaCyc_GJ9C_3348_MONOMER or MetaCyc_GJ9C_3681_MONOMER or MetaCyc_GJ9C_3682_MONOMER | -
MNXR31608_i: L-glutamate:NAD+ oxidoreductase (transaminating) | H(+) + NADH(2-) + 2-oxoglutarate + L-glutamine zwitterion <-> NAD(+) + 2 L-glutamate | intracellular | 1.4.1.14 | BURPS668_3689 or BURPS668_3690 or BURPS668_3397 or BURPS668_0719 or BURPS668_A0321 or BURPS668_A1004 or MetaCyc_GJ9C_3348_MONOMER | -
MNXR32818_i: L-glutamate:NAD+ oxidoreductase (deaminating) | H2O + NAD(+) + L-glutamate <-> H(+) + NADH(2-) + NH4(+) + 2-oxoglutarate | intracellular | 1.4.1.2, 1.4.1.3, 1.4.1.4 | BURPS668_3397 or BURPS668_3689 or BURPS668_3690 or MetaCyc_GJ9C_3390_MONOMER | -
MNXR33333_i: L-Glutamate:NADP+ oxidoreductase (deaminating) | H2O + NADP(+) + L-glutamate <-> H(+) + NH4(+) + 2-oxoglutarate + NADPH | intracellular | 1.4.1.13, 1.4.1.2, 1.4.1.3, 1.4.1.4 | BURPS668_3397 or BURPS668_3689 or BURPS668_3690 or MetaCyc_GJ9C_3390_MONOMER or MetaCyc_GJ9C_3348_MONOMER or MetaCyc_GJ9C_3681_MONOMER or MetaCyc_GJ9C_3682_MONOMER | -
MNXR35431_i: L-glutamate:ferredoxin oxidoreductase (transaminating) | 2 H(+) + 2 reduced ferredoxin + 2-oxoglutarate + L-glutamine zwitterion <-> 2 oxidized ferredoxin + 2 L-glutamate | intracellular | 1.4.7.1 | MetaCyc_GJ9C_3348_MONOMER | -
MNXR7602_i: nitrite:ferredoxin oxidoreductase | nitrite + 2 oxidized ferredoxin + H2O <-> 2 reduced ferredoxin + nitrate | intracellular | 1.7.7.2 | BURPS668_0556 or BURPS668_2625 or BURPS668_2626 or BURPS668_2627 or BURPS668_2628 or BURPS668_A1627 or BURPS668_A1628 or BURPS668_A1629 or BURPS668_A1630 or MetaCyc_GJ9C_5697_MONOMER | -
MNXR56716_i: Ammonia:ferredoxin oxidoreductase | 7 H(+) + nitrite + 6 reduced ferredoxin <-> NH4(+) + 6 oxidized ferredoxin + 2 H2O | intracellular | 1.7.7.1 | BURPS668_0557 or BURPS668_0558 or BURPS668_A1753 or BURPS668_A1754 | -
MNXR55793_i: NIRBD-RXN.c | 5 H(+) + 3 NADH(2-) + nitrite <-> NH4(+) + 2 H2O + 3 NAD(+) | intracellular | 1.6.6.-, 1.7.1.4 | BURPS668_0557 or BURPS668_0558 or BURPS668_A1753 or BURPS668_A1754 | -
MNXR10236_i: nitrite:NAD+ oxidoreductase | H(+) + NADH(2-) + nitrate <-> nitrite + H2O + NAD(+) | intracellular | 1.17.3.2, 1.7.1.1, 1.7.1.2 | BURPS668_0556 or BURPS668_2625 or BURPS668_2626 or BURPS668_2627 or BURPS668_2628 or BURPS668_A1627 or BURPS668_A1628 or BURPS668_A1629 or BURPS668_A1630 or MetaCyc_GJ9C_5697_MONOMER | -
MNXR3817_i: nitrous-oxide:NAD+ oxidoreductase | H2O + dinitrogen oxide + NAD(+) <-> H(+) + NADH(2-) + 2 nitric oxide | intracellular | 1.7.1.14, 1.7.2.5, 1.7.99.7 | BURPS668_2680 or BURPS668_A2060 | -
MNXR14661_i: nitric-oxide:ferricytochrome-c oxidoreductase | H2O + nitric oxide + ferricytochrome c <-> H(+) + nitrite + ferrocytochrome c | intracellular | 1.7.2.1 | BURPS668_A2061 or BURPS668_A2107 | -
MNXR59403_i: nitrogen:ferricytochrome-c oxidoreductase (N2O-forming) | H2O + 2 ferricytochrome c + dinitrogen <-> 2 H(+) + 2 ferrocytochrome c + dinitrogen oxide | intracellular | 1.7.2.4 | BURPS668_2060 | -
MNXR14561_i: nitrous-oxide:ferricytochrome-c oxidoreductase | H2O + 2 ferricytochrome c + dinitrogen oxide <-> 2 H(+) + 2 nitric oxide + 2 ferrocytochrome c | intracellular | 1.7.2.5 | BURPS668_2680 or BURPS668_A2060 | -
MNXR16264_i: ammonia:ferricytochrome-c oxidoreductase | 6 H(+) + nitrite + 6 ferrocytochrome c <-> NH4(+) + 2 H2O + 6 ferricytochrome c | intracellular | 1.7.2.2 | BURPS668_0557 or BURPS668_0558 or BURPS668_A1753 or BURPS668_A1754 | -
MNXR55794_i: Nitrite reductase (NAD(P)H) | 5 H(+) + nitrite + 3 NADPH <-> NH4(+) + 2 H2O + 3 NADP(+) | intracellular | 1.7.1.4 | BURPS668_0557 or BURPS668_0558 or BURPS668_A1753 or BURPS668_A1754 or MetaCyc_GJ9C_5698_MONOMER or MetaCyc_GJ9C_5699_MONOMER or MetaCyc_GJ9C_556_MONOMER or MetaCyc_GJ9C_557_MONOMER | -
MNXR6576_i: nitrite:NADP+ oxidoreductase | H(+) + nitrate + NADPH <-> nitrite + H2O + NADP(+) | intracellular | 1.7.1.1, 1.7.1.2, 1.7.1.3 | BURPS668_0556 or BURPS668_2625 or BURPS668_2626 or BURPS668_2627 or BURPS668_2628 or BURPS668_A1627 or BURPS668_A1628 or BURPS668_A1629 or BURPS668_A1630 or MetaCyc_GJ9C_5697_MONOMER | -
MNXR9366_i: nitrous-oxide:NADP+ oxidoreductase | H2O + NADP(+) + dinitrogen oxide <-> H(+) + 2 nitric oxide + NADPH | intracellular | 1.7.1.14, 1.7.2.5 | BURPS668_2680 or BURPS668_A2060 or MetaCyc_GJ9C_5993_MONOMER or MetaCyc_GJ9C_2300_MONOMER | -
MNXR59187_i: nitric-oxide:oxidized azurin oxidoreductase | H2O + nitric oxide + an oxidized azurin <-> H(+) + nitrite + a reduced azurin | intracellular | 1.7.2.1 | BURPS668_A2061 or BURPS668_A2107 | -
MNXR56726_i: nitrite:acceptor oxidoreductase | nitrite + H2O + an oxidized electron acceptor <-> nitrate + AH2 | intracellular | 1.7.99.4 | BURPS668_0556 or BURPS668_2625 or BURPS668_2626 or BURPS668_2627 or BURPS668_2628 or BURPS668_A1627 or BURPS668_A1628 or BURPS668_A1629 or BURPS668_A1630 or MetaCyc_GJ9C_5697_MONOMER or MetaCyc_GJ9C_5576_MONOMER or MetaCyc_GJ9C_5578_MONOMER or MetaCyc_GJ9C_5579_MONOMER or MetaCyc_GJ9C_555_MONOMER or MetaCyc_GJ9C_2619_MONOMER or MetaCyc_GJ9C_2620_MONOMER or MetaCyc_GJ9C_2622_MONOMER | -
MNXR59104_i: ethylnitronate:oxygen 2-oxidoreductase (nitrite-forming) | H(+) + nitrite + H2O + flavin mononucleotide + acetaldehyde <-> FMNH2 + nitroethane + dioxygen | intracellular | 1.13.12.16 | BURPS668_0345 or BURPS668_2128 or BURPS668_2694 or BURPS668_3832 | -
MNXR19022_i: R09808 | dinitrogen oxide + dinitrogen <-> hydrogen azide + nitric oxide | intracellular | 1.7.1.14 | BURPS668_2680 or BURPS668_A2060 | -
MNXR19023_i: R09809 | H2O + dinitrogen oxide <-> NH4(+) + nitric oxide | intracellular | 1.7.1.14 | BURPS668_2680 or BURPS668_A2060 | -
MNXR14622_i: Nitrile aminohydrolase | 2 H2O + a nitrile <-> NH4(+) + fatty acid anion | intracellular | 3.5.5.1, 3.5.5.2, 3.5.5.5, 3.5.5.7 | BURPS668_3289 | -
MNXR6370_i: Carbon-dioxide:ammonia ligase (ADP-forming,carbamate-phosphorylating) | 3 H(+) + carbamoyl phosphate(2-) + 2 ADP + phosphate <-> CO(2) + NH4(+) + H2O + 2 ATP | intracellular | 6.3.4.16 | BURPS668_1966 | -
MNXR2856_i: carbonate hydro-lyase (carbon-dioxide-forming) | H(+) + bicarbonate <-> CO(2) + H2O | intracellular | 1.6.5.4, 4.2.1.1 | BURPS668_0397 or BURPS668_1281 or BURPS668_3426 or MetaCyc_GJ9C_1279_MONOMER or MetaCyc_GJ9C_396_MONOMER or MetaCyc_GJ9C_3419_MONOMER | -
MNXR8787_i: Cyanate C-N-lyase | H(+) + CO(2) + carbamate <-> H(+) + isocyanic acid + bicarbonate | intracellular | 4.2.1.104 | BURPS668_3427 | -
MNXR8788_i: carbamate hydro-lyase | 2 H(+) + carbamate <-> CO(2) + NH4(+) | intracellular | 3.5.1.110, 4.2.1.104 | - | -
MNXR5992_i: ATP:carbamate phosphotransferase | ATP + carbamate <-> carbamoyl phosphate(2-) + ADP | intracellular | 2.7.2.2, 6.3.4.16 | BURPS668_1966 | -